# Ascorbate and aldarate metabolism - Enterobacter cloacae subsp. cloacae ATCC 13047
KEGG pathway enc00053
Organism: Enterobacter cloacae subsp. cloacae ATCC 13047 (Prokaryotes > Bacteria > Enterobacteria > Enterobacter)
Derived from the reference map by orthology, which does not show that the pathway is active here.
Class: Metabolism > Carbohydrate metabolism

## Ascorbate degradation, ascorbate => D-xylulose-5P (module M00550, complete in this genome)
1) Ascorbate => L-Ascorbate 6-phosphate. Protein N(pi)-phospho-L-histidine + Ascorbate <=> Protein histidine + L-Ascorbate 6-phosphate (R07671, EC 2.7.1.194). Catalysed by ascorbate PTS system EIIA or EIIAB component: ECL_00589, ECL_03646; ascorbate PTS system EIIB component: ECL_00588, ECL_03645; ascorbate PTS system EIIC component: ECL_00587, ECL_03644.
2) L-Ascorbate 6-phosphate => 3-Dehydro-L-gulonate 6-phosphate. L-Ascorbate 6-phosphate + H2O <=> 3-Dehydro-L-gulonate 6-phosphate (R07677, EC 3.1.1.-). Catalysed by L-ascorbate 6-phosphate lactonase: ECL_00586.
3) 3-Dehydro-L-gulonate 6-phosphate => L-Xylulose 5-phosphate. 3-Dehydro-L-gulonate 6-phosphate + H+ <=> L-Xylulose 5-phosphate + CO2 (R07125, EC 4.1.1.85). Catalysed by 3-dehydro-L-gulonate-6-phosphate decarboxylase: ECL_00186, ECL_00590.
4) L-Xylulose 5-phosphate => L-Ribulose 5-phosphate. L-Ribulose 5-phosphate <=> L-Xylulose 5-phosphate (R03244, EC 5.1.3.22). Catalysed by L-ribulose-5-phosphate 3-epimerase: ECL_00185, ECL_00591.
5) L-Ribulose 5-phosphate <=> D-Xylulose 5-phosphate (R05850, EC 5.1.3.4). Catalysed by L-ribulose-5-phosphate 4-epimerase: ECL_00184, ECL_00592, ECL_00857.

## UDP-GlcA/GalA biosynthesis, UDP-Glc => UDP-GlcA => UDP-GalA (module M00999, complete in this genome)
1) UDP-glucose => UDP-glucuronate. UDP-glucose + H2O + 2 NAD+ <=> UDP-glucuronate + 2 NADH + 2 H+ (R00286, EC 1.1.1.22). Catalysed by UDPglucose 6-dehydrogenase: ECL_03349.
2) UDP-glucuronate <=> UDP-D-galacturonate (R01385, EC 5.1.3.6). Catalysed by UDP-glucuronate 4-epimerase: ECL_03348.

## Further reactions
* D-Glucuronolactone <=> D-Glucarate. D-Glucuronolactone + NAD+ + 2 H2O <=> D-Glucarate + NADH + H+ (R02957, EC 1.2.1.3). Catalysed by aldehyde dehydrogenase (NAD+): ECL_00728.
* D-Glucarate <=> 5-Dehydro-4-deoxy-D-glucarate. D-Glucarate <=> 5-Dehydro-4-deoxy-D-glucarate + H2O (R02752, EC 4.2.1.40). Catalysed by glucarate dehydratase: ECL_04120.
* 2,5-Dioxopentanoate <=> 2-Oxoglutarate. 2,5-Dioxopentanoate + NADP+ + H2O <=> 2-Oxoglutarate + NADPH + H+ (R00264, EC 1.2.1.3). Catalysed by aldehyde dehydrogenase (NAD+): ECL_00728.
* 5-Dehydro-4-deoxy-D-glucarate <=> 2-Hydroxy-3-oxopropanoate + Pyruvate. 5-Dehydro-4-deoxy-D-glucarate <=> Pyruvate + 2-Hydroxy-3-oxopropanoate (R02754, EC 4.1.2.20). Catalysed by 2-dehydro-3-deoxyglucarate aldolase: ECL_04515.
* 2-Hydroxy-3-oxopropanoate + Pyruvate <=> 2-Dehydro-3-deoxy-D-glucarate (R03277, EC 4.1.2.20). Catalysed by 2-dehydro-3-deoxyglucarate aldolase: ECL_04515.
* D-Glucarate <=> 2-Dehydro-3-deoxy-D-glucarate. D-Glucarate <=> 2-Dehydro-3-deoxy-D-glucarate + H2O (R08056, EC 4.2.1.40). Catalysed by glucarate dehydratase: ECL_04120.
* 3-Dehydro-L-gulonate <=> (4R,5S)-4,5,6-Trihydroxy-2,3-dioxohexanoate. 3-Dehydro-L-gulonate + NAD+ <=> (4R,5S)-4,5,6-Trihydroxy-2,3-dioxohexanoate + NADH + H+ (R02637, EC 1.1.1.130). Catalysed by 3-dehydro-L-gulonate 2-dehydrogenase: ECL_00191.
* 3-Dehydro-L-gulonate <=> (4R,5S)-4,5,6-Trihydroxy-2,3-dioxohexanoate. 3-Dehydro-L-gulonate + NADP+ <=> (4R,5S)-4,5,6-Trihydroxy-2,3-dioxohexanoate + NADPH + H+ (R02639, EC 1.1.1.130). Catalysed by 3-dehydro-L-gulonate 2-dehydrogenase: ECL_00191.
* D-Galactarate <=> 5-Dehydro-4-deoxy-D-glucarate. D-Galactarate <=> 5-Dehydro-4-deoxy-D-glucarate + H2O (R05608, EC 4.2.1.42). Catalysed by galactarate dehydratase: ECL_04517.
* 3-Dehydro-L-gulonate => 3-Dehydro-L-gulonate 6-phosphate. 3-Dehydro-L-gulonate + ATP <=> 3-Dehydro-L-gulonate 6-phosphate + ADP (R07127, EC 2.7.1.53). Catalysed by L-xylulokinase: ECL_00187.

## Modules complete in this genome
* Ascorbate degradation, ascorbate => D-xylulose-5P (M00550)
* UDP-GlcA/GalA biosynthesis, UDP-Glc => UDP-GlcA => UDP-GalA (M00999)
